Path2Models BMID000000140590: Ethylbenzene degradation
Organism: Methylobacterium extorquens (strain CM4 / NCIMB 13688)
1 reaction and 1 gene.
The model assigns no subsystems; reactions are grouped by the KEGG pathway of their KEGG reaction, so a group may be only a fragment of its pathway. Arrows are two-way because the pipeline did not curate directions.

1. R05440, EC 1.14.12.-
   H(+) + NADH(2-) + ethylbenzene + dioxygen <-> cis-1,2-dihydro-3-ethylcatechol + NAD(+)  (intracellular)
   Genes: Mchl_0941